# Degradation of aromatic compounds - Staphylococcus chromogenes
KEGG pathway schr01220
Organism: Staphylococcus chromogenes (Prokaryotes > Bacteria > Bacilli > Staphylococcus)
The steps and any description are KEGG's general ones. This genome's genes are matched to them by orthology.
Class: Pathway map

Microorganisms are known to be capable of degrading diverse chemical substances including man-made chemicals in the environment that are mostly aromatic compounds. This diagram illustrates combination patterns of reaction modules for biodegradation of aromatic compounds, consisting of three main types of ring dihydroxylation modules, followed by meta- or ortho-cleavage modules, together with an optional preprocessing module for converting methyl group to carboxyl group on the aromatic ring.

Reactions
- Catechol => 2-Hydroxymuconate semialdehyde. Catechol + Oxygen <=> 2-Hydroxymuconate semialdehyde (R00816, EC 1.13.11.2). Catalysed by catechol 2,3-dioxygenase: DWB92_10015.
- 2-Hydroxymuconate <=> gamma-Oxalocrotonate (R03966, EC 5.3.2.6). Catalysed by 4-oxalocrotonate tautomerase: DWB92_07065.
- 4-Methylcatechol => 2-Hydroxy-5-methyl-cis,cis-muconic semialdehyde. 4-Methylcatechol + Oxygen <=> 2-Hydroxy-5-methyl-cis,cis-muconic semialdehyde (R05295, EC 1.13.11.2). Catalysed by catechol 2,3-dioxygenase: DWB92_10015.
- 2-Hydroxy-5-methyl-cis,cis-muconate <=> 2-Oxo-5-methyl-cis-muconate (R05389, EC 5.3.2.6). Catalysed by 4-oxalocrotonate tautomerase: DWB92_07065.
- 2,3-Dihydroxytoluene => 2-Hydroxy-6-keto-2,4-heptadienoate. 2,3-Dihydroxytoluene + Oxygen <=> 2-Hydroxy-6-keto-2,4-heptadienoate (R04089, EC 1.13.11.2). Catalysed by catechol 2,3-dioxygenase: DWB92_10015.
- 3-Vinylcatechol => 2-Hydroxy-6-oxoocta-2,4,7-trienoate. 3-Vinylcatechol + Oxygen <=> 2-Hydroxy-6-oxoocta-2,4,7-trienoate (R05404, EC 1.13.11.2). Catalysed by catechol 2,3-dioxygenase: DWB92_10015.
